AGORA2 Streptococcus agalactiae FSL S3 222: Purine catabolism
Organism: Streptococcus agalactiae FSL S3 222
14 reactions and 13 genes.

reaction | equation | compartment | EC | gene rule | PMID
5aizc decarboxylase | 5-amino-1-(5-phospho-D-ribosyl)imidazole-4-carboxylate + proton → 5-amino-1-(5-phospho-D-ribosyl)imidazole + Carbon dioxide | cytosol | 4.1.1.21 | (SAG0020_RS0108810 and SAG0020_RS0108805) or SAG0020_RS0108810 or SAG0020_RS0108805 | -
5-Hydroxyisourate amidohydrolase | 5-Hydroxyisourate + Water ⇌ 5-Hydroxy-2-oxo-4-ureido-2,5-dihydro-1H-imidazole-5-carboxylate + proton | cytosol | - | WP_000275479.1 or SAG0020_RS0110100 | -
Adenosine Deaminase | Adenosine + Water + proton → Inosine + Ammonium | cytosol | 3.5.4.4 | SAG0020_RS0101385 or WP_000189636.1 | -
Purine-Nucleoside Phosphorylase (Inosine) | Inosine + hydrogenphosphate ⇌ Hypoxanthine + alpha-D-Ribose 1-phosphate | cytosol | 2.4.2.1, 2.4.2.15 | (SAG0020_RS0103715 or SAG0020_RS0103725) or (WP_017767190.1 or WP_000173385.1) | -
Purine-Nucleoside Phosphorylase (Deoxyinosine) | Deoxyinosine + hydrogenphosphate ⇌ 2-Deoxy-D-ribose 1-phosphate + Hypoxanthine | cytosol | 2.4.2.1, 2.4.2.4 | (SAG0020_RS0103725 or SAG0020_RS0103715) or (WP_000173385.1 or WP_017767190.1) | -
Purine-Nucleoside Phosphorylase (Deoxyadenosine) | 2-deoxyadenosine + hydrogenphosphate ⇌ 2-Deoxy-D-ribose 1-phosphate + Adenine | cytosol | 2.4.2.1 | (SAG0020_RS0103715 or SAG0020_RS0103725) or (WP_017767190.1 or WP_000173385.1) | -
Purine-Nucleoside Phosphorylase (Deoxyguanosine) | Deoxyguanosine + hydrogenphosphate ⇌ 2-Deoxy-D-ribose 1-phosphate + Guanine | cytosol | 2.4.2.1, 2.4.2.4 | (SAG0020_RS0103725 or SAG0020_RS0103715) or (WP_017767190.1 or WP_000173385.1) | -
Guanine Deaminase | Guanine + Water + proton → Ammonium + Xanthine | cytosol | 3.5.4.3 | SAG0020_RS0101385 or WP_000189636.1 | -
Xanthine hydrolysis | Water + Xanthine ⇌ 5-Ureido-4-imidazole carboxylate + proton | cytosol | - | SAG0020_RS0104435 | -
xanthine phosphoribosyltransferase | 5-Phospho-alpha-D-ribose 1-diphosphate + Xanthine → Diphosphate + Xanthosine 5-phosphate | cytosol | 2.4.2.22, 2.4.2.8 | SAG0020_RS0101960 | -
Purine-Nucleoside Phosphorylase (Guanosine) | Guanosine + hydrogenphosphate ⇌ Guanine + alpha-D-Ribose 1-phosphate | cytosol | 2.4.2.1, 2.4.2.15 | (SAG0020_RS0103725 or SAG0020_RS0103715) or (WP_000173385.1 or WP_017767190.1) | -
Purine nucleoside:orthophosphate ribosyltransferase | Nebularine + hydrogenphosphate ⇌ Purine + alpha-D-Ribose 1-phosphate | cytosol | - | WP_017767190.1 or WP_000173385.1 | -
N-Formiminoglycine hydroxylase | N-Formimidoylglycine ⇌ 4-Imidazolone + Water + proton | cytosol | - | SAG0020_RS0104435 | -
5-Nucleotidase (IMP) | Water + IMP → Inosine + hydrogenphosphate | cytosol | 3.1.3.5, 3.1.3.99 | SAG0020_RS0104885 | -

Genes: SAG0020_RS0108810, SAG0020_RS0108805, WP_000275479.1, SAG0020_RS0110100, SAG0020_RS0101385, WP_000189636.1, SAG0020_RS0104435, SAG0020_RS0104885, WP_017767190.1, WP_000173385.1, SAG0020_RS0103715, SAG0020_RS0103725, SAG0020_RS0101960